Exchange in Salmonella enterica
Subsystem of all_models_refined (auz107/DS_Lab), a genome-scale metabolic model of Salmonella enterica. It holds 347 reactions.

- 54.462 H2O [cytosol] + 59.984 ATP [cytosol] + 0.02233 phosphatidylethanolamine-dihexadecanoyl-n-C160 [cytosol] + 0.02632 phosphatidylethanolamine-dihexadec-9enoyl-n-C161 [cytosol] + 0.001831 Nicotinamide-adenine-dinucleotide [cytosol] + 0.000447 Nicotinamide-adenine-dinucleotide-phosphate [cytosol] + 0.011843 Ammonium [cytosol] + 0.2632 L-Glutamate [cytosol] + 0.000576 Coenzyme-A [cytosol] + 0.2151 GTP [cytosol] + 0.000223 Flavin-adenine-dinucleotide-oxidized [cytosol] + 0.2632 L-Glutamine [cytosol] + 0.000223 S-Adenosyl-L-methionine [cytosol] + 0.2411 L-Aspartate [cytosol] + 0.000223 10-Formyltetrahydrofolate [cytosol] + 0.000223 5-6-7-8-Tetrahydrofolate [cytosol] + 0.5137 L-Alanine [cytosol] + 0.000223 Pyridoxal-5-phosphate [cytosol] + 0.04148 phosphatidylethanolamine-dihexadecanoyl-n-C160 [periplasm] + 0.09158 L-Cysteine [cytosol] + 0.6126 Glycine [cytosol] + 0.2211 L-Proline [cytosol] + 0.007106 Fe2 [cytosol] + 0.000223 Riboflavin [cytosol] + 0.2958 L-Arginine [cytosol] + 0.2411 L-Asparagine [cytosol] + 0.1537 L-Methionine [cytosol] + 0.004737 Calcium [cytosol] + 0.3432 L-Lysine [cytosol] + 0.004737 Chloride [cytosol] + 0.003158 Co2 [cytosol] + 0.1441 UTP [cytosol] + 0.1335 CTP [cytosol] + 0.003158 Cu2 [cytosol] + 0.02617 dATP [cytosol] + 0.02702 dCTP [cytosol] + 0.2158 L-Serine [cytosol] + 0.01945 KDO-2-lipid-IV-A [extracellular space] + 0.000223 2-Octaprenyl-6-hydroxyphenol [cytosol] + 0.000223 5-10-Methylenetetrahydrofolate [cytosol] + 0.1759 L-Phenylalanine [cytosol] + 0.2537 L-Threonine [cytosol] + 0.04889 phosphatidylethanolamine-dihexadec-9enoyl-n-C161 [periplasm] + 0.4505 L-Leucine [cytosol] + 0.09474 L-Histidine [cytosol] + 0.1379 L-Tyrosine [cytosol] + 0.01389 two-disacharide-linked-murein-units-pentapeptide-crosslinked-tetrapeptide-A2pm-D-ala--middle-of-chain [periplasm] + 0.1776 potassium [cytosol] + 0.007895 magnesium [cytosol] + 0.000223 Protoheme [cytosol] + 0.02617 dTTP [cytosol] + 0.007106 Fe3 [cytosol] + 0.02702 dGTP [cytosol] + 0.2905 L-Isoleucine [cytosol] + 0.003948 Sulfate [cytosol] + 0.000223 Thiamine-diphosphate [cytosol] + 0.003158 Molybdate-MoO4 [cytosol] + 0.4232 L-Valine [cytosol] + 0.05684 L-Tryptophan [cytosol] + 0.000223 Siroheme [cytosol] + 0.003158 Mn2 [cytosol] + 0.003158 Zinc [cytosol] + 5.5e-05 Undecaprenyl-diphosphate [cytosol] => 59.81 ADP [cytosol] + 59.806 Phosphate [cytosol] + 59.81 H [cytosol] + 0.7739 Diphosphate [cytosol]. E coli biomass objective function iAF1260   core  with 5981 GAM estimate, no gene assigned.
- 4-Aminobenzoate [extracellular space] <=> 4-Aminobenzoate [cytosol]. 4 aminobenzoate extracellular to cytosol, no gene assigned.
Boundary reactions, cytosol, leaves the system: 4-Hydroxy-benzyl-alcohol; 5-deoxyribose; 4-hydroxy-5-methyl-3-2H-furanone; Oxamate.
Boundary reactions, extracellular space, closed by default: Chitobiose; Pyridoxine; Pyridoxal.
Boundary reactions, extracellular space, leaves the system: R-Propane-1-2-diol; S-Propane-1-2-diol; 1-4-alpha-D-glucan; 1-5-Diaminopentane; 2-3-Cyclic-AMP; 2-3-Cyclic-CMP; 2-3-Cyclic-GMP; 2-3-Cyclic-UMP; 2-3-diaminopropionate; meso-2-6-Diaminoheptanedioate; 2-Dehydro-3-deoxy-D-gluconate; 3-4-Dihydroxyphenylacetaldehyde; 3-AMP; 3-cmp; 3-GMP; 3-hydroxycinnamic-acid; 3-3-hydroxy-phenyl-propionate; 3-UMP; 4-Aminobutanoate; 4-Hydroxyphenylacetaldehyde; 5-Dehydro-D-gluconate; L-alanine-D-glutamate-meso-2-6-diaminoheptanedioate-D-alanine; L-alanine-D-glutamate-meso-2-6-diaminoheptanedioate; Acetate; Acetoacetate; Acetaldehyde; N-Acetyl-D-galactosamine-1-phosphate; N-Acetyl-D-galactosamine; N-Acetyl-D-glucosamine-1-phosphate; N-Acetyl-D-glucosamine; N-Acetyl-D-mannosamine; N-Acetylmuramate; N-Acetylneuraminate; 4-Amino-4-deoxy-L-arabinose-modified-core-oligosaccharide-lipid-A; O-Acetyl-L-serine; Adenine; Adenosine; Adenosylcobalamin; silver; Agmatine; 2-Oxoglutarate; beta-Alanine; D-Alanine; L-Alanine; D-Alanyl-D-alanine; D-Allose; Allantoin; AMP; N-Acetyl-D-glucosamine-anhydrous-N-Acetylmuramic-acid; L-Arabinose; aerobactin-minus-Fe3; Aerobactin; L-Arginine; L-Ascorbate; L-Asparagine; arsenite; L-Aspartate; Butyrate-n-C40; butanesulfonate; Cobinamide; Cadmium; Cys-Gly; Choline; Citrate; Isocitrate; cis-Aconitate; CMP; core-oligosaccharide-lipid-A; coprogen; coprogen-unloaded-no-Fe-III-; L-Carnitine; Cytosine; Cu; Hydrogen-cyanide; Cyanate; D-Cysteine; L-Cysteine; L-Cystine; Cytidine; Deoxyadenosine; dAMP; Decanoate-n-C100; dCMP; Deoxycytidine; Dodecanoate-n-C120; dGMP; Deoxyguanosine; Dihydroxyacetone; dIMP; Deoxyinosine; Dimethyl-sulfide; Dimethyl-sulfoxide; Dopamine; dTMP; dUMP; Deoxyuridine; enterobacterial-common-antigen-x4-core-oligosaccharide-lipid-A; phosphoethanolamine-KDO-2-lipid-A; Enterochelin; Ethanolamine; ethanesulfonate; Ethanol; D-Fructose-6-phosphate; Formaldehyde; Fe-III-dicitrate; 2-3-dihydroxybenzoylserine-Fe-III; Fe-III-hydroxamate; Fe-III-hydoxamate-unloaded; Ferrichrome; Ferrichrome-minus-Fe-III; Fe-enterobactin; Generic ferrioxamine-Fe-III; Generic ferrioxamine; Formate; D-Fructose; fructoselysine; D-Fructuronate; L-Fucose; Fumarate; D-Glucose-1-phosphate; sn-Glycero-3-phosphocholine; sn-Glycero-3-phosphoethanolamine; Glycerophosphoglycerol; sn-Glycero-3-phospho-1-inositol; Glycerophosphoserine; D-Glucose-6-phosphate; alpha-D-Galactose-1-phosphate; beta-D-Galactose; D-Galactose; D-Galactarate; D-Galactonate; L-Galactonate; Galactitol; D-Galacturonate; D-Glucosamine-6-phosphate; D-Glucosamine; gamma-butyrobetaine; GDP; D-Gluconate; D-Glucarate; D-Glucuronate-1-phosphate; D-Glucuronate; L-Glutamine; L-Glutamate; Glycine; D-Glyceraldehyde; Glycine-betaine; Glycerol-2-phosphate; Glycerol-3-phosphate; R-Glycerate.
Boundary reactions, extracellular space, leaves the system: Glycerol; Glycolate; GMP; Guanosine; Oxidized-glutathione; Reduced-glutathione; GTP; Guanine; H2; Hydrogen-peroxide; Hydrogen-sulfide; hepta-acylated-core-oligosaccharide-lipid-A-E-coli; hepta-acylated-KDO-2-lipid-A; Hexadecanoate-n-C160; Hexadecenoate-n-C161; Hg2; L-Histidine; L-Homoserine; Hexanoate-n-C60; Hypoxanthine; L-Idonate; L-Isoleucine; IMP; Indole; myo-Inositol; Inosine; Isethionic-acid; KDO-2-lipid-IV-A; D-Lactate; L-Lactate; Lactose; L-Leucine; cold-adapted-KDO-2-lipid-A; KDO-2-lipid-A; L-Lysine; L-Lyxose; D-Malate; L-Malate; Maltose; Maltohexaose; Maltopentaose; Maltotriose; Maltotetraose; D-Mannose-6-phosphate; D-Mannose; 2-alpha-D-Mannosyl-D-glycerate; Melibiose; D-Methionine; L-Methionine; L-methionine-R-sulfoxide; L-Methionine-Sulfoxide; myo-Inositol-hexakisphosphate; S-Methyl-L-methionine; D-Mannitol; methanesulfonate; Nitrous-oxide; Nicotinate; nickel; NMN; Nitrite; Nitrate; Nitric-oxide; Superoxide-anion; octadecanoate-n-C180; octadecenoate-n-C181; octanoate-n-C80; Ornithine; Orotate; Oxaloacetate; Phenylacetaldehyde; Phenethylamine; L-Phenylalanine; Protoheme; R-Pantothenate; Propionate-n-C30; Propanal; Phenylpropanoate; Phosphonate; L-Proline; L-Prolinylglycine; psicoselysine; O-Phospho-L-serine; Putrescine; Pyruvate; alpha-D-Ribose-5-phosphate; D-Ribose; L-Rhamnose; D-Sorbitol; D-Serine; L-Serine; Shikimate; sulfur-dioxide; Sulfite; Spermidine; Succinate; Sucrose; sulfoacetate; L-tartrate; Taurine; Thiocyanate; Thiamin; L-Threonine; L-Threonine-O-3-phosphate; Thymine; Thymidine; trimethylamine; Trimethylamine-N-oxide; Trehalose; L-Tryptophan; Thiosulfate; tetradecanoate-n-C140; tetradecenoate-n-C141; Tyramine; L-Tyrosine; Phosphotyrosine; UDP-N-acetyl-D-glucosamine; UDP-N-acetyl-D-galactosamine; UDPglucose; UDPgalactose; UDP-D-glucuronate; UMP; Uracil; Urea; Uridine; L-Valine; Xanthine; Xanthosine-5-phosphate; Xanthosine; D-Xylose; L-Xylulose; 2-Aminoethylphosphonate; 4-Hydroxyphenylacetate; residual-atoms-of-reaction-DMBZIDSYN; O-antigen-x20-core-oligosaccharide-lipid-A; Salmochelin-S4; Salmochelin-S4-Fe-III; Salmochelin-SX; D-Tagatose; Aminoimidazole-riboside; Phosphoenolpyruvate; D-Glycerate-2-phosphate; 3-Phospho-D-glycerate; Tetrathionate; Formamide; D-tartrate; 4-Aminobenzoate; Ferrioxamine-B; Ferrioxamine-B-fe; Ferrioxamine-E; Ferrioxamine-E-fe.
Boundary reactions, extracellular space, leaves the system: Ferrioxamine-G; Ferrioxamine-G-fe; 2-Deoxy-D-ribose; N-Ribosylnicotinamide; Undecaprenyl diphosphate galactose-rhamnose-mannose-abequose-acetyl; tricarballylate; Trithionate; Membrane LPS mixture; Undecaprenyl diphosphate galactose-rhamnose-mannose-abequose; 4-Hydroxy-L-threonine; 2-3-dihydroxybenzoylserine trimer; 2-3-dihydroxybenzoylserine trimer-Fe-III; Salmochelin-S2; Salmochelin-S2-Fe-III; L-gulonate; 1-deoxy-D-xylulose.
Boundary reactions, extracellular space, both ways: Calcium; Cob-I-alamin; Chloride; CO2; Co2; Cu2; Fe2; Fe3; D-Glucose; H2O; H; potassium; magnesium; Mn2; Molybdate-MoO4; Sodium; Ammonium; O2; Phosphate; Sulfate; tungstate; Zinc.